One subsystem of iCHO3K_cho_generic_unblocked (LewisLabUCSD/iCHO3K), a genome-scale metabolic model of an organism or community that the file does not name: 12 reactions and 16 genes.
The model file names no subsystems; reactions are grouped by the subsystem or pathway that their identifiers have in BiGG, VMH, KEGG or MetaCyc, so a group may be only a fragment of its pathway.

- h2o + pa6 => l-fucose + de-fuc form of pa6 in the extracellular space. alpha-fucosidase, extracellular, encoded by 100756134.
- h2o + pa6 => l-fucose + de-fuc form of pa6 in the lysosome. alpha-fucosidase, lysosomal, encoded by 100752441.
- h2o + de-fuc form of pa6 => protein-linked asparagine residue (n-glycosylation site) + de-fuc form of pa6 (w/o peptide linkage) in the lysosome. glycosylasparaginase, lysosomal, encoded by 100754017.
- h2o + de-fuc form of pa6 (w/o peptide linkage) => n-acetyl-d-glucosamine + de-fuc, reducing glcnac removed form of pa6 (w/o peptide linkage) in the lysosome. endo-beta-N-acetylglucosaminidase, lysosomal, no gene assigned.
- 2 h2o + de-fuc, reducing glcnac removed form of pa6 (w/o peptide linkage) => 2 n-acetylneuraminate + de-fuc, reducing glcnac removed, de-sia form of pa6 (w/o peptide linkage) in the lysosome. sialidase, lysosomal, encoded by 100753973 and 100767446 and 100689373 and 100772055.
- 2 h2o + de-fuc, reducing glcnac removed, de-sia form of pa6 (w/o peptide linkage) => 2 d-galactose + de-fuc, reducing glcnac removed, de-sia, de-gal form of pa6 (w/o peptide linkage) in the lysosome. beta-galactosidase, lysosomal, encoded by (100753973 and 100767446 and 100772055) or (100767446 and 100772055).
- 2 h2o + de-fuc, reducing glcnac removed, de-sia, de-gal form of pa6 (w/o peptide linkage) => 2 n-acetyl-d-glucosamine + (alpha-d-mannosyl)2-beta-d-mannosyl-n-acetylglucosamine in the lysosome. beta-N-acetylhexosaminidase, lysosomal, encoded by 100756663 or 100756951 or 100766960 or 100750552 or 100773287.
- 2 h2o + (alpha-d-mannosyl)2-beta-d-mannosyl-n-acetylglucosamine => 2 d-mannose + beta-1,4-mannose-n-acetylglucosamine in the lysosome. alpha-mannosidase, lysosomal, encoded by 100766505 or 100770115.
- h2o + beta-1,4-mannose-n-acetylglucosamine => n-acetyl-d-glucosamine + d-mannose in the lysosome. beta-mannosidase, lysosomal, encoded by 103158768 or 103159932.
- h2o + n-acetyl-beta-d-glucosaminyl-1,2-alpha-d-mannosyl-1,3-(n-acetyl-beta-d-glucosaminyl-1,2-alpha-d-mannosyl-1,6)-(n-acetyl-beta-d-glucosaminyl-1,4)-beta-d-mannosyl-1,4-n-acetyl-beta-d-glucosaminyl-r => protein-linked asparagine residue (n-glycosylation site) + n2m2nmasn (w/o peptide linkage) in the lysosome. glycosylasparaginase, lysosomal, encoded by 100754017.
- h2o + n2m2nmasn (w/o peptide linkage) => n-acetyl-d-glucosamine + reducing glcnac removed form of n2m2nmasn (w/o peptide) in the lysosome. endo-beta-N-acetylglucosaminidase, lysosomal, no gene assigned.
- 3 h2o + reducing glcnac removed form of n2m2nmasn (w/o peptide) => 3 n-acetyl-d-glucosamine + (alpha-d-mannosyl)2-beta-d-mannosyl-n-acetylglucosamine in the lysosome. beta-N-acetylhexosaminidase, lysosomal, encoded by 100756663 or 100756951 or 100766960 or 100750552 or 100773287.

Genes: 100766505, 100770115, 100756663, 100756951, 100766960, 100750552, 100773287, 103158768, 103159932, 100756134, 100752441, 100753973, 100767446, 100772055, 100754017, 100689373

Subsystem: N-Glycan Degradation